One subsystem of Ectocarpus_Saccharina_orthofinder (natJimenez/eukaryo_methods), a genome-scale metabolic model of an organism or community that the file does not name: 6 reactions and 12 genes.

1. hydroxymethylglutaryl-CoA reductase
   2 NADP+ + CoA + (R)-mevalonate ⇌ 2 H+ + 2 NADPH + (S)-3-hydroxy-3-methylglutaryl-CoA  (cytosol)
   Genes: (CBJ26211.1) or (CBN76517.1) or (CBN76037.1)

2. hydroxymethyl glutaryl-CoA synthase
   acetoacetyl-CoA + acetyl-CoA + H2O ⇌ H+ + CoA + (S)-3-hydroxy-3-methylglutaryl-CoA  (cytosol)
   Genes: (CBN80242.1) or (CBJ32396.1)

3. acetyl-CoA acetyltransferase
   2 acetyl-CoA ⇌ acetoacetyl-CoA + CoA  (cytosol)
   Genes: (CBJ28102.1) or (CBN74299.1) or (CBJ49265.1)

4. mevalonate kinase
   (R)-mevalonate + ATP ⇌ H+ + (R)-mevalonate 5-phosphate + ADP  (cytosol)
   Genes: CBJ31763.1

5. isopentenyl phosphate kinase
   isopentenyl phosphate + ATP ⇌ isopentenyl diphosphate + ADP  (cytosol)
   Genes: CBN76705.1

6. isopentenyl diphosphate isomerase
   isopentenyl diphosphate ⇌ dimethylallyl diphosphate  (cytosol)
   Genes: (CBJ48968.1) or (CBN79702.1)

Subsystem: mevalonate pathway II (archaea)